Sulfur cycle - Pseudoalteromonas sp. NC201
KEGG pathway psen01320
Organism: Pseudoalteromonas sp. NC201 (Prokaryotes > Bacteria > other Gammaproteobacteria > Pseudoalteromonas)
Derived from the reference map by orthology, which does not show that the pathway is active here.
Class: Pathway map

## Assimilatory sulfate reduction, sulfate => H2S (module M00176, complete in this genome)
(1) Sulfate => Adenylyl sulfate. ATP + Sulfate <=> Diphosphate + Adenylyl sulfate (R00529, EC 2.7.7.4). Catalysed by sulfate adenylyltransferase subunit 1: cysN (PNC201_01480); sulfate adenylyltransferase subunit 2: cysD (PNC201_01485).
(2) Adenylyl sulfate => 3'-Phosphoadenylyl sulfate. ATP + Adenylyl sulfate <=> ADP + 3'-Phosphoadenylyl sulfate (R00509, EC 2.7.1.25). Catalysed by adenylylsulfate kinase: cysC (PNC201_01470).
(3) 3'-Phosphoadenylyl sulfate => Sulfite. Thioredoxin + 3'-Phosphoadenylyl sulfate <=> Thioredoxin disulfide + Sulfite + Adenosine 3',5'-bisphosphate (R02021, EC 1.8.4.8). Catalysed by phosphoadenosine phosphosulfate reductase: cysH (PNC201_01395).
(4) Sulfite => Hydrogen sulfide. Hydrogen sulfide + 3 NADP+ + 3 H2O <=> Sulfite + 3 NADPH + 3 H+ (R00858, EC 1.8.1.2). Catalysed by sulfite reductase (NADPH) flavoprotein alpha-component: cysJ1 (PNC201_01385); sulfite reductase (NADPH) hemoprotein beta-component: cysI (PNC201_01390).

## Further reactions
- Hydrogen sulfide => L-Cysteine. O-Acetyl-L-serine + Hydrogen sulfide <=> L-Cysteine + Acetate (R00897, EC 2.5.1.47). Catalysed by cysteine synthase: cysK (PNC201_06825).

## Modules complete in this genome
- Cysteine biosynthesis, serine => cysteine (M00021)
- Assimilatory sulfate reduction, sulfate => H2S (M00176)
